Galactose metabolism in Homo sapiens
Subsystem of blankName (saracardoso/Metabolic_Models), a genome-scale metabolic model of Homo sapiens. It holds 21 reactions and 29 genes.

reaction | equation | compartment | EC | gene rule | PMID
MAR04130 | ATP + galactose => ADP + alpha-D-galactose-1-phosphate + H+ | cytosol | 2.7.1.6 | GALK1 or GALK2 | -
MAR04131 | glucose-1-phosphate + UDP-galactose <=> alpha-D-galactose-1-phosphate + UDP-glucose | cytosol | 2.7.7.12 | GALT | -
MAR08767 | alpha-D-galactose-1-phosphate + H+ + UTP => PPi + UDP-galactose | cytosol | 2.7.7.12 | GALT | -
MAR04128 | UDP-galactose <=> UDP-glucose | cytosol | 5.1.3.2 | GALE | 191453, 845161
MAR04132 | galactose-1-phosphate + UDP-glucose => glucose-1-phosphate + UDP-galactose | cytosol | 2.7.7.12 | GALT | 10993714
MAR03944 | glucose-1-phosphate + H+ + UTP => PPi + UDP-glucose | cytosol | 2.7.7.9 | UGP2 | 223665, 4433565, 4436332, 6318818, 6320876, 8612650
MAR04303 | H2O + sucrose => fructose + glucose | extracellular | 3.2.1.10, 3.2.1.20, 3.2.1.48 | SI or GAA or GANC or MGAM | 12055199
MAR04832 | 3-keto-beta-D-galactose + glucose => 3-ketolactose + H2O | extracellular | 3.2.1.23 | LCT and GLB1L and GLB1 and TMPPE | 3109378 Closed in the default model.
MAR04831 | lactose + NAD+ <=> 3-ketolactose + H+ + NADH | extracellular | 1.1.99.13 | - | -
MAR04414 | ATP + galactose => ADP + galactose-1-phosphate + H+ | cytosol | 2.7.1.6 | GALK1 or GALK2 or FAM227B | 8908517
MAR04415 | H2O + lactose => galactose + glucose | extracellular | 3.2.1.23, 3.2.1.108 | LCT and GLB1L and GLB1 and TMPPE | 6786877 Closed in the default model.
MAR04416 | galactosylglycerol + H2O => galactose + glycerol | extracellular | 3.2.1.22, 3.2.1.23 | GLA or GLB1 or RPL36A | 3569296 Closed in the default model.
MAR07674 | glucose + UDP-galactose => H+ + lactose + UDP | Golgi apparatus | 2.4.1.22 | B4GALT1 or B4GALT2 or LALBA | - Closed in the default model.
MAR08761 | ATP + D-tagatose => ADP + D-tagatose-6-phosphate + H+ | cytosol | 2.7.1.3 | KHK | - Closed in the default model.
MAR04775 | D-tagatose-6-phosphate + ITP => H+ + IDP + tagatose-1,6-bisphosphate | cytosol | 2.7.1.11 | PFKP or PFKL or PFKM | 131802, 1810251 Closed in the default model.
MAR04774 | CDP + H+ + tagatose-1,6-bisphosphate => CTP + D-tagatose-6-phosphate | cytosol | 2.7.1.11 | PFKP or PFKL or PFKM | 131802, 1810251, 193556, 2987258, 6091737 Closed in the default model.
MAR08762 | D-tagatose-6-phosphate => DHAP + glyceraldehyde | cytosol | 4.1.2.13 | ALDOC or ALDOB or ALDOA or LOC112694756 | - Closed in the default model.
MAR08764 | H2O + lactose => galactose + glucose | lysosome | 3.2.1.108 | LCT | - Closed in the default model.
MAR08766 | galactose + H+ + NADPH <=> galactitol + NADP+ | cytosol | 1.1.1.21 | AKR1B1 or AKR1B10 | -
Ketohexokinase (D-Tagatose) | ATP + D-tagatose => ADP + H+ + D-Tagatose 1-Phosphate | cytosol | 2.7.1.3 | KHK | 2996495, 6284103, 6298387 Closed in the default model.
D-Tagatose 1-Phosphate D-Glyceraldehyde-3-Phosphate-Lyase | D-Tagatose 1-Phosphate => DHAP + glyceraldehyde | cytosol | 4.1.2.13 | ALDOB | 2996495, 6284103, 6298387 Closed in the default model.

Genes: UGP2, GALE, GALK1, GALK2, GALT, SI, GAA, GANC, MGAM, FAM227B, LCT, GLB1L, GLB1, TMPPE, GLA, RPL36A, PFKP, PFKL, PFKM, B4GALT1, B4GALT2, LALBA, KHK, ALDOC, ALDOB, ALDOA, LOC112694756, AKR1B1, AKR1B10